One subsystem of Sinorhizobium_meliloti_1021 (zoey-rw/soil_microbe_GEMs), a genome-scale metabolic model of Sinorhizobium meliloti 1021: 3 reactions and 3 genes.
The model file names no subsystems; reactions are grouped by the subsystem or pathway that their identifiers have in BiGG, VMH, KEGG or MetaCyc, so a group may be only a fragment of its pathway.

1. Undecaprenyl-diphosphate phosphohydrolase, EC 3.6.1.27
   H2O + Bactoprenyl diphosphate => Phosphate + H+ + Undecaprenylphosphate  (cytoplasm)
   Genes: COBRAProtein530 [smc00408]

2. Phospho-N-acetylmuramoyl-pentapeptide-transferase, EC 2.7.8.13
   Undecaprenylphosphate + UDP-N-acetylmuramoyl-L-alanyl-D-glutamyl-6-carboxy-L-lysyl-D-alanyl- D-alanine <=> UMP + Undecaprenyl-diphospho-N-acetylmuramoyl-L-alanyl-D-glutamyl-meso-2-6-diaminopimeloyl-D-alanyl-D-alanine  (cytoplasm)
   Genes: COBRAProtein878 [smc01863]

3. UDP-diphospho-muramoylpentapeptide beta-N-acetylglucosaminyltransferase, EC 2.4.1.227
   UDP-N-acetylglucosamine + Undecaprenyl-diphospho-N-acetylmuramoyl-L-alanyl-D-glutamyl-meso-2-6-diaminopimeloyl-D-alanyl-D-alanine <=> UDP + H+ + Undecaprenyl-diphospho-N-acetylmuramoyl--N-acetylglucosamine-L-ala-D-glu-meso-2-6-diaminopimeloyl-D-ala-D-ala  (cytoplasm)
   Genes: COBRAProtein881 [smc01866]

Genes: COBRAProtein530, COBRAProtein878, COBRAProtein881

Subsystem: Peptidoglycan biosynthesis